AGORA 1.03 Lactobacillus oris F0423: Lysine metabolism
Organism: Lactobacillus oris F0423
8 reactions and 6 genes.

1. Lysine biosynthesis AAA pathway 2/AcetylCoA to Lysine (ACCOALYS2)
   N2-Acetyl-L-aminoadipyl-delta-phosphate + NADPH → N2-Acetyl-L-aminoadipate semialdehyde + NADP+ + phosphate  (cytosol)
   Genes: g.28499.CDS.1475

2. N-acetyl-L,L-diaminopimelate deacetylase irreversible (DAPDAi)
   H2O + N6-Acetyl-LL-2,6-diaminoheptanedioate → LL-2,6-Diaminoheptanedioate + acetate  (cytosol)
   Genes: g.28499.CDS.233

3. diaminopimelate epimerase (DAPE), EC 5.1.1.7
   LL-2,6-Diaminoheptanedioate ⇌ meso-2,6-Diaminoheptanedioate  (cytosol)
   Genes: g.28499.CDS.524

4. diaminopimelate decarboxylase (DAPDC), EC 4.1.1.20
   meso-2,6-Diaminoheptanedioate + H+ → CO2 + L-lysinium(1+)  (cytosol)
   Genes: g.28499.CDS.46

5. Dihydrodipicolinate reductase (NADPH), reversible (DHDPRyr)
   2,3-Dihydrodipicolinate + H+ + NADPH ⇌ NADP+ + 2,3,4,5-Tetrahydrodipicolinate  (cytosol)

6. L,L-diaminopimelate aminotransferase (irreversible) (26DAPLLATi)
   L-glutamate(1-) + H2O + H+ + 2,3,4,5-Tetrahydrodipicolinate → LL-2,6-Diaminoheptanedioate + 2-Oxoglutarate  (cytosol)

7. Acetyl-L,L-diaminopimelate aminotransferase (ACEDIPIT)
   2-Oxoglutarate + N6-Acetyl-LL-2,6-diaminoheptanedioate ⇌ N Acetyl L 2 amino 6 oxopimelate + L-glutamate(1-)  (cytosol)
   Genes: g.28499.CDS.510 or g.28499.CDS.630

8. L-2-Amino-6-oxopimelate conversion to 2,3,4,5-Tetrahydrodipicolinate (spontaneous) (L2A6ODs)
   L-2-Amino-6-oxopimelate → H2O + H+ + 2,3,4,5-Tetrahydrodipicolinate  (cytosol)
   Genes: unknown gene